O-Antigen repeat unit biosynthesis - Rhodococcus sp. D-6
KEGG pathway rhox00542
Organism: Rhodococcus sp. D-6 (Prokaryotes > Bacteria > Actinomycetota > Rhodococcus)
Projected from a reference pathway through KEGG orthologs, so not all of it need apply to this organism.
Class: Metabolism > Glycan biosynthesis and metabolism

Genes
- RBB84_04155: MraY family glycosyltransferase [K02851; EC 2.7.8.33, 2.7.8.35]
